AGORA2 Acinetobacter baumannii 6013113: Purine catabolism
Organism: Acinetobacter baumannii 6013113
13 reactions and 13 genes.

1. 5aizc decarboxylase, EC 4.1.1.21
   5-amino-1-(5-phospho-D-ribosyl)imidazole-4-carboxylate + H+ => 5-amino-1-(5-phospho-D-ribosyl)imidazole + CO2  (cytosol)
   Genes: (Acinetobacter_baumannii_6013113__.RAST.CDS.17 and Acinetobacter_baumannii_6013113__.RAST.CDS.18) or Acinetobacter_baumannii_6013113__.RAST.CDS.17 or Acinetobacter_baumannii_6013113__.RAST.CDS.18

2. Adenosine Deaminase, EC 3.5.4.4
   Adenosine + H2O + H+ => Inosine + Ammonium  (cytosol)
   Genes: Acinetobacter_baumannii_6013113__.RAST.CDS.1729 or Acinetobacter_baumannii_6013113__.RAST.CDS.1441

3. Purine-Nucleoside Phosphorylase (Inosine), EC 2.4.2.1, 2.4.2.15
   Inosine + phosphate <=> Hypoxanthine + alpha-D-Ribose 1-phosphate  (cytosol)
   Genes: Acinetobacter_baumannii_6013113__.RAST.CDS.3582

4. Purine-Nucleoside Phosphorylase (Deoxyinosine), EC 2.4.2.1, 2.4.2.4
   Deoxyinosine + phosphate <=> 2-Deoxy-D-ribose 1-phosphate + Hypoxanthine  (cytosol)
   Genes: Acinetobacter_baumannii_6013113__.RAST.CDS.3582

5. Purine-Nucleoside Phosphorylase (Deoxyadenosine), EC 2.4.2.1
   2-deoxyadenosine + phosphate <=> 2-Deoxy-D-ribose 1-phosphate + Adenine  (cytosol)
   Genes: Acinetobacter_baumannii_6013113__.RAST.CDS.3582

6. Purine-Nucleoside Phosphorylase (Deoxyguanosine), EC 2.4.2.1, 2.4.2.4
   Deoxyguanosine + phosphate <=> 2-Deoxy-D-ribose 1-phosphate + Guanine  (cytosol)
   Genes: Acinetobacter_baumannii_6013113__.RAST.CDS.3582

7. Guanine Deaminase, EC 3.5.4.3
   Guanine + H2O + H+ => Ammonium + Xanthine  (cytosol)
   Genes: Acinetobacter_baumannii_6013113__.RAST.CDS.28

8. xanthine phosphoribosyltransferase, EC 2.4.2.22, 2.4.2.8
   5-Phospho-alpha-D-ribose 1-diphosphate + Xanthine => Diphosphate + Xanthosine 5-phosphate  (cytosol)
   Genes: Acinetobacter_baumannii_6013113__.RAST.CDS.30 or Acinetobacter_baumannii_6013113__.RAST.CDS.1791

9. Xanthine:NAD+ Oxidoreductase, EC 1.17.1.4
   H2O + NAD+ + Xanthine => H+ + NADH + Urate  (cytosol)
   Genes: Acinetobacter_baumannii_6013113__.RAST.CDS.3766 and Acinetobacter_baumannii_6013113__.RAST.CDS.3766 and Acinetobacter_baumannii_6013113__.RAST.CDS.3767

10. Purine-Nucleoside Phosphorylase (Guanosine), EC 2.4.2.1, 2.4.2.15
   Guanosine + phosphate <=> Guanine + alpha-D-Ribose 1-phosphate  (cytosol)
   Genes: Acinetobacter_baumannii_6013113__.RAST.CDS.3582

11. Allantoate amidinohydrolase, EC 3.5.3.4
   allantoate + H2O <=> (-)-Ureidoglycolate + Urea  (cytosol)
   Genes: Acinetobacter_baumannii_6013113__.RAST.CDS.2114

12. (S)(+)-Allantoin racemase
   Allantoin <=> (R)-Allantoin  (cytosol)
   Genes: Acinetobacter_baumannii_6013113__.RAST.CDS.1094

13. 5-Nucleotidase (IMP), EC 3.1.3.5, 3.1.3.99
   H2O + IMP => Inosine + phosphate  (cytosol)
   Genes: Acinetobacter_baumannii_6013113__.RAST.CDS.1129